Pathway: Carbon metabolism - Wolbachia pipientis
KEGG pathway wpp01200
Organism: Wolbachia pipientis (Prokaryotes > Bacteria > Alphaproteobacteria > Wolbachia)
Derived from the reference map by orthology, which does not show that the pathway is active here.
Class: Pathway map

Carbon metabolism is the most basic aspect of life. This map presents an overall view of central carbon metabolism, where the number of carbons is shown for each compound denoted by a circle, excluding a cofactor (CoA, CoM, THF, or THMPT) that is replaced by an asterisk. The map contains carbon utilization pathways of glycolysis (map00010), pentose phosphate pathway (map00030), and citrate cycle (map00020), and six known carbon fixation pathways (map00710 and map00720) as well as some pathways of methane metabolism (map00680). The six carbon fixation pathways are: (1) reductive pentose phosphate cycle (Calvin cycle) in plants and cyanobacteria that perform oxygenic photosynthesis, (2) reductive citrate cycle in photosynthetic green sulfur bacteria and some chemolithoautotrophs, (3) 3-hydroxypropionate bi-cycle in photosynthetic green nonsulfur bacteria, two variants of 4-hydroxybutyrate pathways in Crenarchaeota called (4) hydroxypropionate-hydroxybutyrate cycle and (5) dicarboxylate-hydroxybutyrate cycle, and (6) reductive acetyl-CoA pathway in methanogenic bacteria.

Citrate cycle (TCA cycle, Krebs cycle) (module M00009, complete in this genome)
1) Acetyl-CoA + Oxaloacetate <=> Citrate. Citrate + CoA <=> Acetyl-CoA + H2O + Oxaloacetate (R00351, EC 2.3.3.1). Catalysed by citrate synthase: gltA (DEJ70_02645).
2) Citrate => Isocitrate. Citrate <=> cis-Aconitate + H2O (R01325, EC 4.2.1.3). Catalysed by aconitate hydratase A / 2-methylisocitrate dehydratase: acnA (DEJ70_05560). Then: Isocitrate <=> cis-Aconitate + H2O (R01900, EC 4.2.1.3). Catalysed by aconitate hydratase A / 2-methylisocitrate dehydratase: acnA. Alternatively: Citrate <=> Isocitrate (R01324, EC 4.2.1.3). Catalysed by aconitate hydratase A / 2-methylisocitrate dehydratase: acnA.
3) Isocitrate => 2-Oxoglutarate. Isocitrate + NADP+ <=> Oxalosuccinate + NADPH + H+ (R01899, EC 1.1.1.42). Catalysed by isocitrate dehydrogenase: DEJ70_01850. Then: Oxalosuccinate <=> 2-Oxoglutarate + CO2 (R00268, EC 1.1.1.42). Catalysed by isocitrate dehydrogenase: DEJ70_01850. Alternatively: Isocitrate + NADP+ <=> 2-Oxoglutarate + CO2 + NADPH + H+ (R00267, EC 1.1.1.42). Catalysed by isocitrate dehydrogenase: DEJ70_01850.
4) 2-Oxoglutarate + Enzyme N6-(lipoyl)lysine => [Dihydrolipoyllysine-residue succinyltransferase] S-succinyldihydrolipoyllysine. 2-Oxoglutarate + Thiamin diphosphate <=> 3-Carboxy-1-hydroxypropyl-ThPP + CO2 (R00621, EC 1.2.4.2). Catalysed by 2-oxoglutarate dehydrogenase E1 component: sucA (DEJ70_05990). Then: 3-Carboxy-1-hydroxypropyl-ThPP + Enzyme N6-(lipoyl)lysine <=> [Dihydrolipoyllysine-residue succinyltransferase] S-succinyldihydrolipoyllysine + Thiamin diphosphate (R03316, EC 1.2.4.2). Catalysed by 2-oxoglutarate dehydrogenase E1 component: sucA. Alternatively: 2-Oxoglutarate + Enzyme N6-(lipoyl)lysine <=> [Dihydrolipoyllysine-residue succinyltransferase] S-succinyldihydrolipoyllysine + CO2 (R01700, EC 1.2.4.2). Catalysed by 2-oxoglutarate dehydrogenase E1 component: sucA.
5) [Dihydrolipoyllysine-residue succinyltransferase] S-succinyldihydrolipoyllysine => Succinyl-CoA + Enzyme N6-(dihydrolipoyl)lysine. Succinyl-CoA + Enzyme N6-(dihydrolipoyl)lysine <=> CoA + [Dihydrolipoyllysine-residue succinyltransferase] S-succinyldihydrolipoyllysine (R02570, EC 2.3.1.61). Catalysed by 2-oxoglutarate dehydrogenase E2 component (dihydrolipoamide succinyltransferase): DEJ70_03630.
6) Enzyme N6-(dihydrolipoyl)lysine => Enzyme N6-(lipoyl)lysine. Enzyme N6-(dihydrolipoyl)lysine + NAD+ <=> Enzyme N6-(lipoyl)lysine + NADH + H+ (R07618, EC 1.8.1.4). Catalysed by dihydrolipoyl dehydrogenase: lpdA (DEJ70_02400), lpdA (DEJ70_03785).
7) Succinyl-CoA <=> Succinate. ATP + Succinate + CoA <=> ADP + Orthophosphate + Succinyl-CoA (R00405, EC 6.2.1.5). Catalysed by succinyl-CoA synthetase alpha subunit: DEJ70_00505; succinyl-CoA synthetase beta subunit: DEJ70_00510.
8) Succinate <=> Fumarate. Quinone + Succinate <=> Hydroquinone + Fumarate (R02164, EC 1.3.5.1). Catalysed by succinate dehydrogenase flavoprotein subunit: DEJ70_01955; succinate dehydrogenase iron-sulfur subunit: DEJ70_01660; succinate dehydrogenase cytochrome b subunit: sdhC (DEJ70_05700); succinate dehydrogenase membrane anchor subunit: sdhD (DEJ70_05695).
9) Fumarate <=> (S)-Malate. (S)-Malate <=> Fumarate + H2O (R01082, EC 4.2.1.2). Catalysed by fumarate hydratase, class II: fumC (DEJ70_04250).
10) (S)-Malate <=> Oxaloacetate. (S)-Malate + NAD+ <=> Oxaloacetate + NADH + H+ (R00342, EC 1.1.1.37). Catalysed by malate dehydrogenase: mdh (DEJ70_00325).

CAM (Crassulacean acid metabolism), light (module M00169, complete in this genome)
1) (S)-Malate <=> Pyruvate + CO2. (S)-Malate + NADP+ <=> Pyruvate + CO2 + NADPH + H+ (R00216, EC 1.1.1.40). Catalysed by malate dehydrogenase (oxaloacetate-decarboxylating)(NADP+): DEJ70_04790.
2) Pyruvate => Phosphoenolpyruvate. ATP + Pyruvate + Orthophosphate <=> AMP + Phosphoenolpyruvate + Diphosphate (R00206, EC 2.7.9.1). Catalysed by pyruvate, orthophosphate dikinase: DEJ70_04850.

Reductive pentose phosphate cycle (Calvin cycle) (module M00165, partly present)
1) CO2 + D-Ribulose 1,5-bisphosphate => 3-Phospho-D-glycerate. Reaction R00024. No gene is listed for this step.
2) 3-Phospho-D-glycerate <=> 3-Phospho-D-glyceroyl phosphate. ATP + 3-Phospho-D-glycerate <=> ADP + 3-Phospho-D-glyceroyl phosphate (R01512, EC 2.7.2.3). Catalysed by phosphoglycerate kinase: pgk (DEJ70_00035).
3) 3-Phospho-D-glyceroyl phosphate <=> D-Glyceraldehyde 3-phosphate. D-Glyceraldehyde 3-phosphate + Orthophosphate + NAD+ <=> 3-Phospho-D-glyceroyl phosphate + NADH + H+ (R01061, EC 1.2.1.12). Catalysed by glyceraldehyde 3-phosphate dehydrogenase (phosphorylating): gap (DEJ70_03370).
4) D-Glyceraldehyde 3-phosphate <=> Glycerone phosphate (R01015, EC 5.3.1.1). Catalysed by triosephosphate isomerase (TIM): tpiA (DEJ70_05910).
5) D-Glyceraldehyde 3-phosphate + Glycerone phosphate <=> D-Fructose 1,6-bisphosphate. D-Fructose 1,6-bisphosphate <=> Glycerone phosphate + D-Glyceraldehyde 3-phosphate (R01068, EC 4.1.2.13). Catalysed by fructose-bisphosphate aldolase, class I: DEJ70_05625.
6) D-Fructose 1,6-bisphosphate => D-Fructose 6-phosphate. D-Fructose 1,6-bisphosphate + H2O <=> D-Fructose 6-phosphate + Orthophosphate (R00762, EC 3.1.3.11). Catalysed by fructose-1,6-bisphosphatase II: glpX (DEJ70_03680).
7) D-Fructose 6-phosphate + D-Glyceraldehyde 3-phosphate <=> D-Erythrose 4-phosphate + D-Xylulose 5-phosphate (R01067, EC 2.2.1.1). Catalysed by transketolase: tkt (DEJ70_04315).
8) D-Erythrose 4-phosphate + Glycerone phosphate => Sedoheptulose 1,7-bisphosphate. Sedoheptulose 1,7-bisphosphate <=> Glycerone phosphate + D-Erythrose 4-phosphate (R01829, EC 4.1.2.13). Catalysed by fructose-bisphosphate aldolase, class I: DEJ70_05625.
9) From the product of step 7: D-Erythrose 4-phosphate + D-Fructose 6-phosphate <=> Sedoheptulose 7-phosphate + D-Glyceraldehyde 3-phosphate. Sedoheptulose 7-phosphate + D-Glyceraldehyde 3-phosphate <=> D-Erythrose 4-phosphate + D-Fructose 6-phosphate (R08575, EC 2.2.1.2). Catalysed by transaldolase: fsa (DEJ70_05150).
10) From the product of step 8: Sedoheptulose 1,7-bisphosphate => Sedoheptulose 7-phosphate. Reaction R01845. No gene is listed for this step.
11) Sedoheptulose 7-phosphate + D-Glyceraldehyde 3-phosphate <=> D-Ribose 5-phosphate + D-Xylulose 5-phosphate (R01641, EC 2.2.1.1). Catalysed by transketolase: tkt.
12) D-Ribose 5-phosphate <=> D-Ribulose 5-phosphate. Reaction R01056. No gene is listed for this step.
13) From the product of step 11: D-Xylulose 5-phosphate <=> D-Ribulose 5-phosphate. D-Ribulose 5-phosphate <=> D-Xylulose 5-phosphate (R01529, EC 5.1.3.1). Catalysed by ribulose-phosphate 3-epimerase: DEJ70_00050.
14) D-Ribulose 5-phosphate => D-Ribulose 1,5-bisphosphate. Reaction R01523. No gene is listed for this step.

Glycolysis (Embden-Meyerhof pathway), glucose => pyruvate (module M00001, partly present)
1) alpha-D-Glucose => alpha-D-Glucose 6-phosphate. Reaction R01786 or R02189 or R09085. No gene is listed for this step.
2) alpha-D-Glucose 6-phosphate <=> D-Fructose 6-phosphate. Reaction R13199. No gene is listed for this step.
3) D-Fructose 6-phosphate => D-Fructose 1,6-bisphosphate. Reaction R00756 or R05805. No gene is listed for this step.
4) D-Fructose 1,6-bisphosphate <=> Glycerone phosphate + D-Glyceraldehyde 3-phosphate. Reaction R01068 (DEJ70_05625), as in step 5 of module M00165.
5) Glycerone phosphate <=> D-Glyceraldehyde 3-phosphate. Reaction R01015 (tpiA), as in step 4 of module M00165.
6) D-Glyceraldehyde 3-phosphate <=> 3-Phospho-D-glyceroyl phosphate. Reaction R01061 (gap), as in step 3 of module M00165.
7) 3-Phospho-D-glyceroyl phosphate <=> 3-Phospho-D-glycerate. Reaction R01512 (pgk), as in step 2 of module M00165.
8) 3-Phospho-D-glycerate <=> 2-Phospho-D-glycerate. 2-Phospho-D-glycerate <=> 3-Phospho-D-glycerate (R01518, EC 5.4.2.12). Catalysed by 2,3-bisphosphoglycerate-independent phosphoglycerate mutase: DEJ70_02025.
9) 2-Phospho-D-glycerate <=> Phosphoenolpyruvate. 2-Phospho-D-glycerate <=> Phosphoenolpyruvate + H2O (R00658, EC 4.2.1.11). Catalysed by enolase 1/2/3: DEJ70_04195.
10) Phosphoenolpyruvate => Pyruvate. Reaction R00200. No gene is listed for this step.

Further reactions
  Propanoyl-CoA => (S)-Methylmalonyl-CoA. ATP + Propanoyl-CoA + HCO3- <=> ADP + Orthophosphate + (S)-Methylmalonyl-CoA (R01859, EC 6.4.1.3). Catalysed by propionyl-CoA carboxylase alpha subunit: DEJ70_01385; propionyl-CoA carboxylase beta subunit: DEJ70_00240.
  Glycine => L-Serine. 5,10-Methylenetetrahydrofolate + Glycine + H2O <=> Tetrahydrofolate + L-Serine (R00945, EC 2.1.2.1). Catalysed by glycine hydroxymethyltransferase: glyA (DEJ70_00030).
  Glycine => Ammonia. Glycine + Tetrahydrofolate + NAD+ <=> 5,10-Methylenetetrahydrofolate + Ammonia + CO2 + NADH + H+ (R01221, EC 1.4.1.27). Catalysed by dihydrolipoyl dehydrogenase: lpdA.
  10-Formyltetrahydrofolate => 5,10-Methenyltetrahydrofolate. 5,10-Methenyltetrahydrofolate + H2O <=> 10-Formyltetrahydrofolate + H+ (R01655, EC 3.5.4.9). Catalysed by methylenetetrahydrofolate dehydrogenase (NADP+) / methenyltetrahydrofolate cyclohydrolase: DEJ70_00750.
  5,10-Methenyltetrahydrofolate => 5,10-Methylenetetrahydrofolate. 5,10-Methylenetetrahydrofolate + NADP+ <=> 5,10-Methenyltetrahydrofolate + NADPH (R01220, EC 1.5.1.5). Catalysed by methylenetetrahydrofolate dehydrogenase (NADP+) / methenyltetrahydrofolate cyclohydrolase: DEJ70_00750.
  Dihydrolipoylprotein => Lipoylprotein. Dihydrolipoylprotein + NAD+ <=> Lipoylprotein + NADH + H+ (R03815, EC 1.8.1.4). Catalysed by dihydrolipoyl dehydrogenase: lpdA.
  D-Ribose 5-phosphate <=> 5-Phospho-alpha-D-ribose 1-diphosphate. ATP + D-Ribose 5-phosphate <=> AMP + 5-Phospho-alpha-D-ribose 1-diphosphate (R01049, EC 2.7.6.1). Catalysed by ribose-phosphate pyrophosphokinase: DEJ70_04310.
  (Z)-But-2-ene-1,2,3-tricarboxylate <=> (2S,3R)-3-Hydroxybutane-1,2,3-tricarboxylate. (2S,3R)-3-Hydroxybutane-1,2,3-tricarboxylate <=> (Z)-But-2-ene-1,2,3-tricarboxylate + H2O (R04425, EC 4.2.1.99). Catalysed by aconitate hydratase A / 2-methylisocitrate dehydratase: acnA.
  Pyruvate => Acetyl-CoA. Pyruvate + CoA + NAD+ <=> Acetyl-CoA + CO2 + NADH + H+ (R00209, EC 1.2.1.104). Catalysed by pyruvate dehydrogenase E1 component subunit alpha: pdhA (DEJ70_03760); pyruvate dehydrogenase E1 component subunit beta: DEJ70_04440; dihydrolipoyl dehydrogenase: lpdA; pyruvate dehydrogenase E2 component (dihydrolipoyllysine-residue acetyltransferase): DEJ70_02535.
  2-Oxoglutarate => Succinyl-CoA. 2-Oxoglutarate + CoA + NAD+ <=> Succinyl-CoA + CO2 + NADH + H+ (R08549, EC 1.2.1.105). Catalysed by 2-oxoglutarate dehydrogenase E1 component: sucA; dihydrolipoyl dehydrogenase: lpdA; 2-oxoglutarate dehydrogenase E2 component (dihydrolipoamide succinyltransferase): DEJ70_03630.

Modules complete in this genome
  Citrate cycle, first carbon oxidation, oxaloacetate => 2-oxoglutarate (M00010)
  Citrate cycle, second carbon oxidation, 2-oxoglutarate => oxaloacetate (M00011)
  PRPP biosynthesis, ribose-5P => PRPP (M00005)
  Citrate cycle (TCA cycle, Krebs cycle) (M00009)
  Pyruvate oxidation, pyruvate => acetyl-CoA (M00307)
  CAM (Crassulacean acid metabolism), light (M00169)
